One subsystem of target_model_Cluster34_linaridin_t1pks (kaist-sbml/gem), a genome-scale metabolic model of an organism or community that the file does not name: 197 reactions and 185 genes (part 2 of 2).

- NAD+ + dihydrosirohydrochlorin → sirohydrochlorin + H+ + NADH in the cytoplasm. sirohydrochlorin dehydrogenase (NAD) (EC 1.3.1.76), encoded by SAP1_RS34990.
- 4 H+ + Uroporphyrinogen III → 4 CO2 + Coproporphyrinogen III in the cytoplasm. uroporphyrinogen decarboxylase (uroporphyrinogen III) (EC 4.1.1.37), encoded by SAP1_RS11720.
- Coproporphyrinogen III + 2 S-Adenosyl-L-methionine → 2 CO2 + Protoporphyrinogen IX + 2 L-Methionine + 2 5'-Deoxyadenosine in the cytoplasm. Oxygen Independent coproporphyrinogen-III oxidase (EC 1.3.98.3, 1.3.99.22), encoded by SAP1_RS28805.
- Protoporphyrinogen IX + 1.5 O2 → Protoporphyrin + 3 H2O in the cytoplasm. protoporphyrinogen oxidase (aerobic) (EC 1.3.3.4), encoded by SCO6041.
- 5-amino-1-(5-phospho-D-ribosyl)imidazole + 2 H+ → Glycolaldehyde + 4-Amino-5-hydroxymethyl-2-methylpyrimidine + Phosphate in the cytoplasm. 4-amino-5-hydroxymethyl-2-methylpyrimidine synthetase, encoded by SAP1_RS22130.
- 4-Amino-5-hydroxymethyl-2-methylpyrimidine + ATP → 4-Amino-2-methyl-5-phosphomethylpyrimidine + H+ + ADP in the cytoplasm. hydroxymethylpyrimidine kinase (ATP) (EC 2.7.1.49), encoded by SAP1_RS37120.
- 4-Amino-2-methyl-5-phosphomethylpyrimidine + ATP → 2-Methyl-4-amino-5-hydroxymethylpyrimidine diphosphate + ADP in the cytoplasm. phosphomethylpyrimidine kinase (EC 2.7.4.7), encoded by SAP1_RS37120.
- 4-Amino-5-hydroxymethyl-2-methylpyrimidine + CTP → H+ + 4-Amino-2-methyl-5-phosphomethylpyrimidine + CDP in the cytoplasm. hydroxymethylpyrimidine kinase (CTP), encoded by SAP1_RS37120.
- UTP + 4-Amino-5-hydroxymethyl-2-methylpyrimidine → UDP + H+ + 4-Amino-2-methyl-5-phosphomethylpyrimidine in the cytoplasm. hydroxymethylpyrimidine kinase (UTP), encoded by SAP1_RS37120.
- 4-Amino-5-hydroxymethyl-2-methylpyrimidine + GTP → H+ + 4-Amino-2-methyl-5-phosphomethylpyrimidine + GDP in the cytoplasm. hydroxymethylpyrimidine kinase (GTP), encoded by SAP1_RS37120.
- Dihydroneopterin ⇌ Glycolaldehyde + 6-hydroxymethyl dihydropterin in the cytoplasm. dihydroneopterin aldolase reversible (EC 4.1.2.25), encoded by SAP1_RS24195.
- ATP + 6-hydroxymethyl dihydropterin → H+ + 6-hydroxymethyl-dihydropterin pyrophosphate + AMP in the cytoplasm. 6-hydroxymethyl-dihydropterin pyrophosphokinase (EC 2.7.6.3), encoded by SAP1_RS24190.
- H+ + L-Aspartate → CO2 + beta-Alanine in the cytoplasm. aspartate 1-decarboxylase (EC 4.1.1.11, 4.1.1.15), encoded by SAP1_RS37325 and SAP1_RS24120 and SAP1_RS18665.
- beta-Alanine + ATP + (R)-Pantoate → H+ + Diphosphate + AMP + (R)-Pantothenate in the cytoplasm. pantothenate synthase (EC 6.3.2.1), encoded by SAP1_RS24280.
- ATP + (R)-Pantothenate → H+ + ADP + D-4'-Phosphopantothenate in the cytoplasm. pantothenate kinase (EC 2.7.1.33), encoded by SAP1_RS24295.
- CTP + D-4'-Phosphopantothenate + L-Cysteine → H+ + N-((R)-4-Phosphopantothenoyl)-L-cysteine + Diphosphate + CMP in the cytoplasm. phosphopantothenate-cysteine ligase (EC 6.3.2.5), encoded by SAP1_RS35420.
- N-((R)-4-Phosphopantothenoyl)-L-cysteine + H+ → CO2 + Pantetheine 4'-phosphate in the cytoplasm. phosphopantothenoylcysteine decarboxylase (EC 4.1.1.36), encoded by SAP1_RS35420.
- L-Aspartate + Fumarate → Iminoaspartate + H+ + Succinate in the cytoplasm. L-aspartate oxidase (EC 1.5.99), encoded by SAP1_RS24285 or SAP1_RS17635 or SAP1_RS16530.
- Iminoaspartate + Dihydroxyacetone phosphate → Phosphate + Quinolinate + 2 H2O in the cytoplasm. quinolinate synthase (EC 2.5.1.72), encoded by SAP1_RS31195.
- 2 H+ + 5-Phospho-alpha-D-ribose 1-diphosphate + Quinolinate → CO2 + Diphosphate + Nicotinate D-ribonucleotide in the cytoplasm. nicotinate-nucleotide diphosphorylase (carboxylating) (EC 2.4.2.19), encoded by SAP1_RS24290.
- 5,6-Dimethylbenzimidazole + Nicotinate D-ribonucleotide → Nicotinate + H+ + N1-(5-Phospho-alpha-D-ribosyl)-5,6-dimethylbenzimidazole in the cytoplasm. Nicotinate-nucleotide dimethylbenzimidazole phosphoribosyltransferase (EC 2.4.2.21), encoded by SAP1_RS31140 or SAP1_RS34985.
- N1-(5-Phospho-alpha-D-ribosyl)-5,6-dimethylbenzimidazole + H2O → Phosphate + N1-(alpha-D-ribosyl)-5,6-dimethylbenzimidazole in the cytoplasm. alpha-ribazole 5-phosphate phosphatase (EC 3.1.3.73), no gene assigned.
- ATP + H2O + 5-Phospho-alpha-D-ribose 1-diphosphate + Nicotinate → Phosphate + Nicotinate D-ribonucleotide + Diphosphate + ADP in the cytoplasm. nicotinic acid mononucleotide pyrophosphorylase (EC 6.3.4.21), encoded by SAP1_RS26685.
- O2 + L-Aspartate → H+ + Iminoaspartate + Hydrogen peroxide in the cytoplasm. L-aspartate oxidase (EC 1.4.3.16), encoded by SAP1_RS24285 or SAP1_RS17635 or SAP1_RS16530.
- H+ + chorismate + Phosphoenolpyruvate + Inosine → futalosine + H2O + Phosphate + Pyruvate + CO2 in the cytoplasm. chorismate futalosine-lyase, encoded by SAP1_RS24960.
- H2O + futalosine → Hypoxanthine + de-Hypoxanthine futalosine in the cytoplasm. futalosine hydrolase, encoded by SAP1_RS20235.
- de-Hypoxanthine futalosine + NAD+ → H+ + NADH + Cyclic de-hypoxanthine futalosine in the cytoplasm. de-hypoxanthine futalosine synthase, encoded by SAP1_RS19685 or SAP1_RS24920 or SAP1_RS24980.
- Cyclic de-hypoxanthine futalosine → D-Glyceraldehyde + 1,4-Dihydroxy-6-naphthoate in the cytoplasm. 1,4-dihydroxy-6-naphthoate synthase, encoded by SAP1_RS20240.
- 1,4-Dihydroxy-6-naphthoate → 1,4-Dihydroxy-2-naphthoate in the cytoplasm. 1,4-dihydroxynaphthoate isomerization (hypothetical reaction), no gene assigned.
- H2O + GTP → cyclic pyranopterin monophosphate + Diphosphate in the cytoplasm. cyclic pyranopterin monophosphate synthase (EC 4.1.99.18), encoded by SAP1_RS33275 and SAP1_RS19025.
- 2 L-Glutamine + 2 ATP + H2O + Cobyrinic acid → Cob(II)yrinate a,c diamide + H+ + Diphosphate + 2 L-Glutamate + 2 ADP in the cytoplasm. Cob(II)yrinate a,c-diamide synthase (glutamine-hydrolysing), encoded by SAP1_RS33060.
- D-Ribulose 5-phosphate → H+ + 3,4-dihydroxy-2-butanone 4-phosphate + Formate in the cytoplasm. 3,4-Dihydroxy-2-butanone-4-phosphate synthase (EC 4.1.99.12), encoded by SAP1_RS03240 or SAP1_RS35570 or SAP1_RS21340 or SAP1_RS09480.
- 3,4-dihydroxy-2-butanone 4-phosphate + 4-(1-D-Ribitylamino)-5-aminouracil → 2 H2O + Phosphate + 6,7-Dimethyl-8-(1-D-ribityl)lumazine in the cytoplasm. riboflavin synthase (EC 2.5.1.78, 2.5.1.9), encoded by SAP1_RS35575.
- 2 6,7-Dimethyl-8-(1-D-ribityl)lumazine → Riboflavin + 4-(1-D-Ribitylamino)-5-aminouracil in the cytoplasm. riboflavin synthase (EC 2.5.1.9), encoded by SAP1_RS35560.
- NADPH + H+ + Riboflavin → Reduced riboflavin + NADP+ in the cytoplasm. flavin reductase (EC 1.5.1.30, 1.5.1.41), encoded by SAP1_RS11210.
- ATP + Riboflavin → FMN + ADP + H+ in the cytoplasm. riboflavin kinase (EC 2.7.1.26), encoded by SAP1_RS13320.
- H+ + FMN + ATP → Diphosphate + FAD in the cytoplasm. FMN adenylyltransferase (EC 2.7.7.2), encoded by SAP1_RS13320.
- H+ + NADH + FMN → Reduced FMN + NAD+ in the cytoplasm. FMN reductase (EC 1.5.1.-, 1.5.1.36, 1.5.1.39), encoded by SAP1_RS24680.
- Reduced FMN + O2 → Dialuric acid + 5,6-Dimethylbenzimidazole + D-Erythrose 4-phosphate in the cytoplasm. 5,6-dimethylbenzimidazole synthase, no gene assigned.
- NAD+ + H2O + D-Erythrose 4-phosphate ⇌ 2 H+ + 4-Phospho-D-erythronate + NADH in the cytoplasm. Erythrose 4-phosphate dehydrogenase (EC 1.2.1.72), encoded by SAP1_RS32480 or SAP1_RS15590 or SAP1_RS32480 or SAP1_RS15590.
- H+ + NADPH + FMN → Reduced FMN + NADP+ in the cytoplasm. FMN reductase (EC 1.5.1.-, 1.5.1.38, 1.5.1.39), encoded by SAP1_RS24680.
- Deamino-NAD+ + H2O → Nicotinate D-ribonucleotide + 2 H+ + AMP in the cytoplasm. Deaminido NAD diphosphatase (EC 3.6.1.22, 3.6.1.9), encoded by SAP1_RS16010.
- ATP + 1-deoxy-D-xylulose → H+ + ADP + 1-deoxy-D-xylulose 5-phosphate in the cytoplasm. 1-Deoxy-D-xylulose kinase (EC 2.7.1), encoded by SAP1_RS36985.
- NADPH + FAD + H+ → NADP+ + FADH2 in the cytoplasm. FAD reductase (EC 1.5.1.30, 1.5.1.45), encoded by SAP1_RS11210.
- ATP + GDP → Guanosine 3',5'-bis(diphosphate) + AMP + H+ in the cytoplasm. GDP diphosphokinase (EC 2.7.6.5), encoded by SAP1_RS35250 or SAP1_RS12930.
- Guanosine 3',5'-bis(diphosphate) + H2O → Diphosphate + GDP in the cytoplasm. guanosine-3',5'-bis(diphosphate) 3'-diphosphatase (EC 3.1.7.2), encoded by SAP1_RS35250 or SAP1_RS12930.
- Reduced glutathione + H2O → L-Glutamate + Cys-Gly in the cytoplasm. glutathione hydralase, encoded by SAP1_RS10350 or SAP1_RS10250 or SAP1_RS10350 or SAP1_RS10250.
- GTP + H2O → H+ + 2-Amino-4-hydroxy-6-(erythro-1,2,3-trihydroxypropyl)dihydropteridine triphosphate + Formate in the cytoplasm. GTP cyclohydrolase I (EC 3.5.4.16), encoded by SAP1_RS24180.
- 2-Amino-4-hydroxy-6-(erythro-1,2,3-trihydroxypropyl)dihydropteridine triphosphate + 3 H2O → 3 Phosphate + 2 H+ + Dihydroneopterin in the cytoplasm. alkaline phosphatase (Dihydroneopterin) (EC 3.1.3.1), encoded by SAP1_RS30570 or SAP1_RS31700 or SAP1_RS30570 or SAP1_RS31700.
- Dihydroneopterin ⇌ Dihydromonapterin in the cytoplasm. Dihydroneopterin epimerase, encoded by SAP1_RS24195.
- 3 H2O + GTP → 2 H+ + 2,5-Diamino-6-(ribosylamino)-4-(3H)-pyrimidinone 5'-phosphate + Diphosphate + Formate in the cytoplasm. GTP cyclohydrolase II (25drapp) (EC 3.5.4.25), encoded by SAP1_RS03240 or SAP1_RS35570 or SAP1_RS21340 or SAP1_RS09480.
- 2,5-Diamino-6-(ribosylamino)-4-(3H)-pyrimidinone 5'-phosphate + H+ + H2O → Ammonium + 5-Amino-6-(5'-phosphoribosylamino)uracil in the cytoplasm. diaminohydroxyphosphoribosylaminopryrimidine deaminase (25drapp) (EC 3.5.4.26), encoded by SCO2688.
- H+ + NADPH + 5-Amino-6-(5'-phosphoribosylamino)uracil → 5-Amino-6-(5'-phosphoribitylamino)uracil + NADP+ in the cytoplasm. 5-amino-6-(5-phosphoribosylamino)uracil reductase (EC 1.1.1.193), encoded by SCO2688 or SAP1_RS11615.
- H2O + 5-Amino-6-(5'-phosphoribitylamino)uracil → Phosphate + 4-(1-D-Ribitylamino)-5-aminouracil in the cytoplasm. pyrimidine phosphatase (EC 3.1.3.-, 3.1.3.104), no gene assigned.
- 2 H2O + GTP → Diphosphate + H+ + 2-Amino-5-formylamino-6-(5-phospho-D-ribosylamino)pyrimidin-4(3H)-one in the cytoplasm. GTP cyclohydrolase III (2a5farapp), encoded by SAP1_RS03240 or SAP1_RS35570 or SAP1_RS21340 or SAP1_RS09480.
- ATP + GTP → H+ + Guanosine 3'-diphosphate 5'-triphosphate + AMP in the cytoplasm. GTP diphosphokinase (EC 2.7.6.5), encoded by SAP1_RS35250 or SAP1_RS12930.
- H2O + Guanosine 3'-diphosphate 5'-triphosphate → GTP + Diphosphate in the cytoplasm. guanosine 3'-diphosphate 5'-triphosphate 3'-diphosphatase (EC 3.1.7.2), encoded by SAP1_RS35250 or SAP1_RS12930.
- H2O + Guanosine 3'-diphosphate 5'-triphosphate → Phosphate + H+ + Guanosine 3',5'-bis(diphosphate) in the cytoplasm. guanosine-5'-triphosphate,3'-diphosphate diphosphatase (EC 3.6.1.11, 3.6.1.40), encoded by SAP1_RS18305.
- H2O + 1L-myo-Inositol 1-phosphate + UDP-N-acetyl-D-glucosamine → H+ + UDP + Phosphate + 1D-myo-inositol 2-Acetamido-2-deoxy-D-glucopyranoside in the cytoplasm. 1L-myo-inositol 2-Acetamido-2-deoxy-D-glucopyranoside synthesis (UDP-GlcNAc), encoded by SAP1_RS20730.
- 1D-myo-inositol 2-Acetamido-2-deoxy-D-glucopyranoside + H2O → Acetate + 1D-myo-inositol 2-deoxy-D-glucopyranoside in the cytoplasm. 1L-myo-inositol 2-Acetamido-2-deoxy-D-glucopyranoside deacetylase, encoded by SAP1_RS16320.
- L-Cysteine + ATP + 1D-myo-inositol 2-deoxy-D-glucopyranoside → 2 H+ + Diphosphate + AMP + cys-1D-myo-inositol 2-deoxy-D-glucopyranoside in the cytoplasm. cys-1L-myo-inositol 2-deoxy-D-glucopyranoside synthase, encoded by SAP1_RS20555 or SAP1_RS34245.
- cys-1D-myo-inositol 2-deoxy-D-glucopyranoside + Acetyl-CoA → CoA + mycothiol (reduced) in the cytoplasm. mycothiol synthase, encoded by SAP1_RS20995.
- Octanoyl-ACP (n-C8:0ACP) + H+ → acyl carrier protein + octanoate (protein bound) in the cytoplasm. Lipoyl(octanoyl) transferase, encoded by SAP1_RS31045.
- S-Adenosyl-L-methionine + Malonyl-[acyl-carrier protein] → Malonyl-[acyl-carrier protein] methyl ester + S-Adenosyl-L-homocysteine in the cytoplasm. Malonyl-[ACP] methyltransferase, no gene assigned.
- H+ + Malonyl-[acyl-carrier protein] + Malonyl-[acyl-carrier protein] methyl ester → CO2 + 3-Oxo-glutaryl-[acyl-carrier protein] methyl ester + acyl carrier protein in the cytoplasm. 3-Oxo-glutaryl-[ACP] methyl ester synthase, encoded by SAP1_RS14805 or SAP1_RS12450 or SAP1_RS29905 or SAP1_RS18985 or SAP1_RS15360 or SAP1_RS12025 or SAP1_RS14805 or SAP1_RS14810 or SAP1_RS18960 or SAP1_RS12450 or SAP1_RS29905 or SAP1_RS18985 or SAP1_RS12445 or SAP1_RS15360 or SAP1_RS12025 or SAP1_RS00960.
- 3-Oxo-glutaryl-[acyl-carrier protein] methyl ester + H+ + NADPH → NADP+ + 3-Hydroxyglutaryl-[acyl-carrier protein] methyl ester in the cytoplasm. 3-Oxo-glutaryl-[ACP] methyl ester reductase, encoded by SAP1_RS37075 or SAP1_RS05195 or SAP1_RS10165 or SAP1_RS18925 or SAP1_RS36100 or SAP1_RS32025 or SAP1_RS10165 or SAP1_RS13080 or SAP1_RS33310 or SAP1_RS34140 or SAP1_RS30350 or SAP1_RS12505 or SAP1_RS33175 or SAP1_RS18925 or SAP1_RS37075 or SAP1_RS05195 or SAP1_RS36100 or SAP1_RS10165.
- 3-Hydroxyglutaryl-[acyl-carrier protein] methyl ester → H2O + Enoylglutaryl-[acyl-carrier protein] methyl ester in the cytoplasm. 3-Oxo-glutaryl-[ACP] methyl ester dehydratase (EC 4.2.1.59), no gene assigned.
- H+ + Enoylglutaryl-[acyl-carrier protein] methyl ester + NADPH → NADP+ + Glutaryl-[acyl-carrier protein] methyl ester in the cytoplasm. Enoylglutaryl-[ACP] methyl ester reductase (EC 1.3.1.10), encoded by SAP1_RS12040 or SAP1_RS33315.
- H+ + Malonyl-[acyl-carrier protein] + Glutaryl-[acyl-carrier protein] methyl ester → CO2 + 3-Oxo-pimeloyl-[acyl-carrier protein] methyl ester + acyl carrier protein in the cytoplasm. 3-Oxo-pimeloyl-[ACP] methyl ester synthase, encoded by SAP1_RS14805 or SAP1_RS12450 or SAP1_RS29905 or SAP1_RS18985 or SAP1_RS15360 or SAP1_RS12025 or SAP1_RS14805 or SAP1_RS14810 or SAP1_RS18960 or SAP1_RS12450 or SAP1_RS29905 or SAP1_RS18985 or SAP1_RS12445 or SAP1_RS15360 or SAP1_RS12025 or SAP1_RS00960.
- NADPH + 3-Oxo-pimeloyl-[acyl-carrier protein] methyl ester + H+ → NADP+ + 3-Hydroxypimeloyl-[acyl-carrier protein] methyl ester in the cytoplasm. 3-Oxo-pimeloyl-[ACP] methyl ester reductase, encoded by SAP1_RS37075 or SAP1_RS05195 or SAP1_RS10165 or SAP1_RS18925 or SAP1_RS36100 or SAP1_RS32025 or SAP1_RS10165 or SAP1_RS13080 or SAP1_RS33310 or SAP1_RS34140 or SAP1_RS30350 or SAP1_RS12505 or SAP1_RS33175 or SAP1_RS18925 or SAP1_RS37075 or SAP1_RS05195 or SAP1_RS36100 or SAP1_RS10165.
- 3-Hydroxypimeloyl-[acyl-carrier protein] methyl ester → Enoylpimeloyl-[acyl-carrier protein] methyl ester + H2O in the cytoplasm. 3-Oxo-pimeloyl-[ACP] methyl ester dehydratase (EC 4.2.1.59), no gene assigned.
- NADPH + H+ + Enoylpimeloyl-[acyl-carrier protein] methyl ester → Pimeloyl-[acyl-carrier protein] methyl ester + NADP+ in the cytoplasm. Enoylpimeloyl-[ACP] methyl ester reductase (EC 1.3.1.10), encoded by SAP1_RS12040 or SAP1_RS33315.
- H2O + Pimeloyl-[acyl-carrier protein] methyl ester → Methanol + Pimeloyl-[acyl-carrier protein] in the cytoplasm. Pimeloyl-[ACP] methyl ester esterase (EC 3.1.1.85), no gene assigned.
- 5,10-Methylenetetrahydrofolate + H2O + 3-Methyl-2-oxobutanoate → 2-Dehydropantoate + 5,6,7,8-Tetrahydrofolate in the cytoplasm. 3-methyl-2-oxobutanoate hydroxymethyltransferase (EC 2.1.2.11), encoded by SAP1_RS30705.
- H+ + NADPH + 2-Dehydropantoate → NADP+ + (R)-Pantoate in the cytoplasm. 2-dehydropantoate 2-reductase (EC 1.1.1.169), encoded by SAP1_RS09700.
- H2O + NAD+ → 2 H+ + NMN + AMP in the cytoplasm. NAD diphosphatase (EC 3.6.1.22, 3.6.1.9), encoded by SAP1_RS16010.
- ATP + H+ + NMN → Diphosphate + NAD+ in the cytoplasm. nicotinamide-nucleotide adenylyltransferase (EC 2.7.7.1, 2.7.7.18), encoded by SAP1_RS28345.
- NAD+ + ATP → NADP+ + H+ + ADP in the cytoplasm. NAD kinase (EC 2.7.1.23), encoded by SAP1_RS33495 or SAP1_RS05695.
- ATP + L-Glutamine + Deamino-NAD+ + H2O → H+ + NAD+ + Diphosphate + L-Glutamate + AMP in the cytoplasm. NAD synthase (glutamine-hydrolysing) (EC 6.3.5.1), encoded by SAP1_RS30730.
- H2O + Nicotinamide → Ammonium + Nicotinate in the cytoplasm. nicotinamidase (EC 3.5.1.19), encoded by SAP1_RS26680.
- peptidyl carrier protein (redO) + H2O → H+ + apoprotein + Pantetheine 4'-phosphate in the cytoplasm. peptidyl-carrier-protein phosphodiesterase (redO), encoded by SAP1_RS22540.
- Pyridoxine 5'-phosphate + O2 → Hydrogen peroxide + Pyridoxal 5'-phosphate in the cytoplasm. pyridoxine 5'-phosphate oxidase (EC 1.4.3.5), encoded by SAP1_RS20010.
- Dihydroxyacetone phosphate + D-Ribulose 5-phosphate + L-Glutamine → H+ + 3 H2O + Pyridoxal 5'-phosphate + L-Glutamate + Phosphate in the cytoplasm. Pyridoxal 5-phosphate synthase, encoded by SAP1_RS35205 and SAP1_RS35200.
- ATP + L-Threonine → L-Threonine O-3-phosphate + H+ + ADP in the cytoplasm. threonine-phosphate synthase, no gene assigned.
- H+ + L-Threonine O-3-phosphate → D-1-Aminopropan-2-ol O-phosphate + CO2 in the cytoplasm. threonine-phosphate decarboxylase, no gene assigned.
- S-Adenosyl-L-methionine + L-Tyrosine + NADPH → p-Cresol + H+ + dehydroglycine + 5'-Deoxyadenosine + L-Methionine + NADP+ in the cytoplasm. tyrosine lyase (EC 4.1.99.19), encoded by SAP1_RS31455.
- acyl carrier protein (specific to actinorhodin PKS) + H2O → H+ + Pantetheine 4'-phosphate + apoprotein [acyl carrier protein] (ACT) in the cytoplasm. acyl-carrier-protein phosphodiesterase (actinorhodin), encoded by SAP1_RS22540.
- CoA + apoprotein [acyl carrier protein] (ACT) → acyl carrier protein (specific to actinorhodin PKS) + H+ + Adenosine 3',5'-bisphosphate in the cytoplasm. acyl-carrier protein synthase (actinorhodin), encoded by SAP1_RS25695.
- acyl carrier protein (specific to CDA) + H2O → H+ + apoprotein [acyl carrier protein] (CDA) + Pantetheine 4'-phosphate in the cytoplasm. acyl-carrier-protein phosphodiesterase (calcium-dependent antibiotics), encoded by SAP1_RS22540.
- CoA + apoprotein [acyl carrier protein] (CDA) → H+ + Adenosine 3',5'-bisphosphate + acyl carrier protein (specific to CDA) in the cytoplasm. acyl-carrier protein synthase (calcium-dependent antibiotics), encoded by SAP1_RS09260 or SAP1_RS15140.
- H2O + acyl carrier protein (specific to RED(redL)) → apoprotein [acyl carrier protein] (RED - redL) + H+ + Pantetheine 4'-phosphate in the cytoplasm. acyl-carrier-protein phosphodiesterase (redL), encoded by SAP1_RS22540.
- CoA + apoprotein [acyl carrier protein] (RED - redL) → Adenosine 3',5'-bisphosphate + acyl carrier protein (specific to RED(redL)) + H+ in the cytoplasm. acyl-carrier protein synthase (redL), encoded by SAP1_RS25695.
- H2O + acyl carrier protein (specific to RED(redN)) → H+ + apoprotein [acyl carrier protein] (RED - redN) + Pantetheine 4'-phosphate in the cytoplasm. acyl-carrier-protein phosphodiesterase (redN), encoded by SAP1_RS22540.
- apoprotein [acyl carrier protein] (RED - redN) + CoA → H+ + acyl carrier protein (specific to RED(redN)) + Adenosine 3',5'-bisphosphate in the cytoplasm. acyl-carrier protein synthase (redN), encoded by SAP1_RS25695.
- H2O + acyl carrier protein (specific to RED(redQ)) → H+ + apoprotein [acyl carrier protein] (RED - redQ) + Pantetheine 4'-phosphate in the cytoplasm. acyl-carrier-protein phosphodiesterase (redQ), encoded by SAP1_RS22540.
- apoprotein [acyl carrier protein] (RED - redQ) + CoA → acyl carrier protein (specific to RED(redQ)) + H+ + Adenosine 3',5'-bisphosphate in the cytoplasm. acyl-carrier protein synthase (redQ), encoded by SAP1_RS25695.

Subsystem: Cofactor and Prosthetic Group Biosynthesis